AGORA2 Escherichia coli XH001: Thiamine metabolism
Organism: Escherichia coli XH001
14 reactions and 14 genes.

- 5-amino-1-(5-phospho-D-ribosyl)imidazole + H2O → 4-Amino-5-hydroxymethyl-2-methylpyrimidine + glycolaldehyde + 0.5 O2 + phosphate in the cytosol. 4-amino-5-hydroxymethyl-2-methylpyrimidine synthetase, encoded by IAM_RS03140. MetaNetX MNXR80464.
- 4-Amino-5-hydroxymethyl-2-methylpyrimidine + ATP → 4-Amino-2-methyl-5-phosphomethylpyrimidine + ADP + H+ in the cytosol. hydroxymethylpyrimidine kinase (ATP) (EC 2.7.1.49), encoded by IAM_RS11340. MetaNetX MNXR2985.
- 4-Amino-2-methyl-5-phosphomethylpyrimidine + ATP → 2-Methyl-4-amino-5-hydroxymethylpyrimidine diphosphate + ADP in the cytosol. phosphomethylpyrimidine kinase (EC 2.7.4.7), encoded by 1069495.4.2377_18.peg. MetaNetX MNXR69768.
- 2-Methyl-4-amino-5-hydroxymethylpyrimidine diphosphate + 4-Methyl-5-(2-phosphoethyl)-thiazole + H+ → Diphosphate + Thiamin monophosphate in the cytosol. thiamine-phosphate diphosphorylase (EC 2.5.1.3), encoded by IAM_RS03145. MetaNetX MNXR55960.
- H2O + Thiamin monophosphate → phosphate + Thiamin in the cytosol. Thiamin Phosphatase (EC 3.1.3.1, 3.1.3.100, 3.1.3.2), no gene assigned. KEGG R02135; MetaNetX MNXR104823.
- ATP + Thiamin → ADP + H+ + Thiamin monophosphate in the cytosol. thiamine kinase (EC 2.7.1.89), encoded by IAM_RS10565.
- ATP + Thiamin monophosphate → ADP + Thiamine diphosphate in the cytosol. thiamine-phosphate kinase (EC 2.7.4.16), encoded by IAM_RS13145.
- 2-Methyl-4-amino-5-hydroxymethylpyrimidine diphosphate + 4-Methyl-5-[2-(phosphonooxy)ethyl]-1,3-thiazole-2-carboxylate + 2 H+ ⇌ CO2 + Diphosphate + Thiamin monophosphate in the cytosol. Thiamine-phosphate diphosphorylase, encoded by 1069495.4.4063_5.peg.
- 5-amino-1-(5-phospho-D-ribosyl)imidazole + H2O + NAD+ → 4-Amino-2-methyl-5-phosphomethylpyrimidine + 2 Formate + 3 H+ + NADH in the cytosol. 4-amino-2-methyl-5-phosphomethylpyrimidine synthetase, no gene assigned. MetaNetX MNXR68362.
- 5-amino-1-(5-phospho-D-ribosyl)imidazole + S-Adenosyl-L-methionine → 4-Amino-2-methyl-5-phosphomethylpyrimidine + carbon monoxide + 5-Deoxyadenosine + Formate + 2 H+ + L-methionine in the cytosol. 4-amino-2-methyl-5-phosphomethylpyrimidine synthetase, encoded by 1069495.4.4064_16.peg.
- 4-Methyl-5-(2-hydroxyethyl)-thiazole + ATP → 4-Methyl-5-(2-phosphoethyl)-thiazole + ADP + H+ in the cytosol. hydroxyethylthiazole kinase (EC 2.7.1.50), encoded by IAM_RS11345. MetaNetX MNXR2946.
- Adenylyl-[ThiS protein] + S-sulfanylcysteine-[IscS protein] + NADPH ⇌ AMP + HS-[IscS protein] + NADP+ + Thiocarboxy-[ThiS protein] in the cytosol. tRNA uracil 4-sulfurtransferase, encoded by 1069495.4.1984_15.peg.
- 1-deoxy-D-xylulose 5-phosphate + Iminoglycine + Thiocarboxy-[ThiS protein] ⇌ 2-[(2R,5Z)-2-Carboxy-4-methylthiazol-5(2H)-ylidene]ethyl phosphate + 2 H2O + H+ + [ThiS protein] in the cytosol. Thiazole synthase, encoded by 1069495.4.4060.peg.
- ATP + L-cysteine + 1-deoxy-D-xylulose 5-phosphate + L-tyrosine → 4-Hydroxy-benzyl alcohol + 4-Methyl-5-(2-phosphoethyl)-thiazole + L-alanine + AMP + CO2 + H2O + H+ + Diphosphate in the cytosol. thiazole phosphate synthesis, encoded by unknown gene and IAM_RS03155 and IAM_RS03150 and unknown genes and IAM_RS03160. MetaNetX MNXR69971.